AGORA2 Cutibacterium acnes HL005PA2: Fatty acid oxidation
Organism: Cutibacterium acnes HL005PA2
4 reactions and 5 genes.

- H2O + O-Acylcarnitine <-> R total + L-Carnitine + H+ in the cytosol. O-Acylcarnitine acylhydrolase, encoded by WP_002518421.1.
- Acetyl-CoA + ATP + Bicarbonate -> ADP + H+ + Malonyl-CoA + phosphate in the cytosol. Acetyl Coenzyme A Carboxylase (EC 6.4.1.2), encoded by WP_002522304.1.
- acyl carrier protein + Malonyl-CoA <-> CoA + Malonyl-[acyl-carrier protein] in the cytosol. Malonyl Coenzyme A-Acp Transacylase (EC 2.3.1.85), encoded by HMPREF9595_RS08325.
- acyl carrier protein + Acetyl-CoA <-> Acetyl-ACP + CoA in the cytosol. Acetyl Coenzyme A Acp Transacylase (EC 2.3.1.38), encoded by HMPREF9595_RS08320 and HMPREF9595_RS08310.